Pathway: Butanoate metabolism - Plantactinospora sp. KBS50
KEGG pathway plk00650
Organism: Plantactinospora sp. KBS50 (Prokaryotes > Bacteria > Actinomycetota > Plantactinospora)
Genes are placed on KEGG's reference pathway by orthology. The organism may not use every step.
Class: Metabolism > Carbohydrate metabolism

GABA (gamma-Aminobutyrate) shunt (module M00027, partly present)
1. L-Glutamate => 4-Aminobutanoate. Reaction R00261. No gene is listed for this step.
2. 4-Aminobutanoate <=> Succinate semialdehyde. 4-Aminobutanoate + 2-Oxoglutarate <=> Succinate semialdehyde + L-Glutamate (R01648, EC 2.6.1.19). Catalysed by 4-aminobutyrate aminotransferase: CIK06_17935.
3. Succinate semialdehyde => Succinate. Succinate semialdehyde + NAD+ + H2O <=> Succinate + NADH + H+ (R00713, EC 1.2.1.16). Catalysed by succinate-semialdehyde dehydrogenase / glutarate-semialdehyde dehydrogenase: CIK06_10685, CIK06_16800. Alternatively: Succinate semialdehyde + NADP+ + H2O <=> Succinate + NADPH + H+ (R00714, EC 1.2.1.16, 1.2.1.79). Catalysed by succinate-semialdehyde dehydrogenase / glutarate-semialdehyde dehydrogenase: CIK06_10685, CIK06_16800.

Further reactions
  Acetyl-CoA <=> Acetoacetyl-CoA. 2 Acetyl-CoA <=> CoA + Acetoacetyl-CoA (R00238, EC 2.3.1.9). Catalysed by acetyl-CoA C-acetyltransferase: CIK06_00935, CIK06_04970, CIK06_23020.
  Acetoacetate <=> (R)-3-Hydroxybutanoate. (R)-3-Hydroxybutanoate + NAD+ <=> Acetoacetate + NADH + H+ (R01361, EC 1.1.1.30). Catalysed by 3-hydroxybutyrate dehydrogenase: CIK06_11335.
  Acetoacetate => Acetoacetyl-CoA. ATP + Acetoacetate + CoA <=> AMP + Diphosphate + Acetoacetyl-CoA (R01357, EC 6.2.1.16). Catalysed by acetoacetyl-CoA synthetase: CIK06_05160.
  Propan-2-ol <=> Acetone. Propan-2-ol + NAD+ <=> Acetone + NADH + H+ (R10703, EC 1.1.1.-). Catalysed by alcohol dehydrogenase: CIK06_10185.
  Succinate <=> Fumarate. Quinone + Succinate <=> Hydroquinone + Fumarate (R02164, EC 1.3.5.1). Catalysed by succinate dehydrogenase flavoprotein subunit: sdhA (CIK06_10440), CIK06_24595; succinate dehydrogenase iron-sulfur subunit: CIK06_10435; succinate dehydrogenase cytochrome b subunit: CIK06_10445.
  Pyruvate => Acetyl-CoA. Acetyl-CoA + Formate <=> CoA + Pyruvate (R00212, EC 2.3.1.54). Catalysed by formate C-acetyltransferase: pflB (CIK06_15695).
  Pyruvate => (S)-2-Acetolactate. (S)-2-Acetolactate + CO2 <=> 2 Pyruvate (R00226, EC 2.2.1.6). Catalysed by acetolactate synthase I/II/III large subunit: CIK06_06750, CIK06_09960, CIK06_16810, CIK06_28110; acetolactate synthase I/III small subunit: CIK06_06755.
  Pyruvate => Acetyl-CoA. 2 Reduced ferredoxin + Acetyl-CoA + CO2 + 2 H+ <=> 2 Oxidized ferredoxin + Pyruvate + CoA (R01196, EC 1.2.7.11). Catalysed by 2-oxoglutarate/2-oxoacid ferredoxin oxidoreductase subunit alpha: CIK06_02895; 2-oxoglutarate/2-oxoacid ferredoxin oxidoreductase subunit beta: CIK06_02890.
  Butanal => Butanoyl-CoA. Butanal + CoA + NAD+ <=> Butanoyl-CoA + NADH + H+ (R01172, EC 1.2.1.10). Catalysed by acetaldehyde dehydrogenase: CIK06_08085, CIK06_17420, CIK06_22410.
  Crotonoyl-CoA <=> (S)-3-Hydroxybutanoyl-CoA. (S)-3-Hydroxybutanoyl-CoA <=> Crotonoyl-CoA + H2O (R03026, EC 4.2.1.150, 4.2.1.17). Catalysed by enoyl-CoA hydratase: CIK06_06565; short-chain-enoyl-CoA hydratase: CIK06_01065.
  (S)-3-Hydroxybutanoyl-CoA <=> Acetoacetyl-CoA. (S)-3-Hydroxybutanoyl-CoA + NADP+ <=> Acetoacetyl-CoA + NADPH + H+ (R01976, EC 1.1.1.157). Catalysed by 3-hydroxybutyryl-CoA dehydrogenase: CIK06_01060, CIK06_23160, CIK06_23210.
  2-Hydroxyglutarate <=> 2-Hydroxyglutaryl-CoA. Acetyl-CoA + 2-Hydroxyglutarate <=> Acetate + 2-Hydroxyglutaryl-CoA (R04000, EC 2.8.3.12). Catalysed by glutaconate CoA-transferase, subunit A: CIK06_13330, CIK06_16850, CIK06_16860; glutaconate CoA-transferase, subunit B: CIK06_13335, CIK06_16855, CIK06_16865.
